One subsystem of Citrobacter_portucalensis_Metacyc (JunGeng/Microbiota-D3), a genome-scale metabolic model of Citrobacter portucalensis: 4 reactions and 4 genes.

1. nicotinamidase;nicotinamide amidase, EC 3.5.1.19
   nicotinamide + H2O => ammonium + nicotinate  (system)
   Genes: WP_095533091.1

2. nicotinate phosphoribosyltransferase;nicotinate phosphoribosyl transferase, EC 6.3.4.21
   ATP + nicotinate + 5-phospho-alpha-D-ribose 1-diphosphate + H2O => ADP + beta-nicotinate D-ribonucleotide + diphosphate + phosphate  (system)
   Genes: WP_079934923.1

3. nicotinate mononucleotide adenylyltransferase;nicotinate-mononucleotide adenylyltransferase;nicotinamide mononucleotide adenylyltransferase;nicotinate nucleotide adenylyltransferase, EC 2.7.7.18
   ATP + beta-nicotinate D-ribonucleotide + H+ => nicotinate adenine dinucleotide + diphosphate  (system)
   Genes: WP_095533129.1

4. glutamine-dependent NAD(+) synthetase;glutamine-dependent NAD synthase;NAD synthetase (glutamine dependent);NAD+ synthetase, glutamine dependent, EC 6.3.5.1
   ATP + nicotinate adenine dinucleotide + L-glutamine + H2O => AMP + L-glutamate + NAD+ + diphosphate + H+  (system)
   Genes: WP_032943150.1

Genes: WP_079934923.1, WP_095533091.1, WP_095533129.1, WP_032943150.1

Subsystem: NAD salvage pathway V (PNC V cycle)